Valine, leucine, and isoleucine metabolism in Staphylococcus epidermidis VCU117
Subsystem of AGORA2 Staphylococcus epidermidis VCU117, a genome-scale metabolic model of Staphylococcus epidermidis VCU117, version 2.01. It holds 37 reactions and 32 genes.

reaction | equation | compartment | EC | gene rule | PMID
2MEBCOADH: (S)-2-methylbutanoyl-CoA:enzyme N6-(dihydrolipoyl)lysine S-(2-methylbutanoyl)transferase | 2-methylbutanoyl-CoA(4-) + dihydrolipoamide ⇌ S-(2-Methylbutanoyl)-dihydrolipoamide + CoA | cytosol | 2.3.1.168 | SEVCU117_RS00845 | -
3MEBCOADH: 3-methylbutanoyl-CoA:enzyme N6-(dihydrolipoyl)lysine | dihydrolipoamide + Isovaleryl-CoA ⇌ S-(2-Methylbutanoyl)-dihydrolipoamide + CoA | cytosol | 2.3.1.168 | SEVCU117_RS00845 | -
LPAMMBT2 | 2-Methyl-1-hydroxybutyl-TPP + lipoamide ⇌ S-(2-Methylbutanoyl)-dihydrolipoamide + Thiamine diphosphate | cytosol | 1.2.4.4 | SEVCU117_RS00835 and SEVCU117_RS00840 | -
3MOBDC2: Branched-chain alpha-keto acid dehydrogenase, E1 component, beta subunit (EC 1.2.4.4) | 3-methyl-2-oxobutanoate + H+ + Thiamine diphosphate → 2-Methyl-1-hydroxypropyl-TPP + CO2 | cytosol | 1.2.4.4 | SEVCU117_RS00835 and SEVCU117_RS00840 | -
LPAMMPT | 2-Methyl-1-hydroxypropyl-TPP + lipoamide ⇌ S-(2-Methylpropanoyl)-dihydrolipoamide + Thiamine diphosphate | cytosol | 1.2.4.4 | SEVCU117_RS00835 and SEVCU117_RS00840 | -
DHLCOALT: 2-methylpropanoyl-coa[c]:enzyme N6-(dihydrolipoyl)lysine | dihydrolipoamide + isobutyryl-CoA(4-) ⇌ S-(2-Methylpropanoyl)-dihydrolipoamide + CoA | cytosol | 2.3.1.168 | SEVCU117_RS00845 | -
3MOPDC2: 3 methyl 2 oxopentanoate decarboxylase | 3-methyl-2-oxopentanoate + H+ + Thiamine diphosphate → 2-Methyl-1-hydroxybutyl-TPP + CO2 | cytosol | 1.2.4.4 | SEVCU117_RS00840 and SEVCU117_RS00835 | -
4MOPDC2: 4-methyl-2-oxopentanoate decarboxylase | 4-methyl-2-oxopentanoate + H+ + Thiamine diphosphate → 3-Methyl-1-hydroxybutyl-TPP + CO2 | cytosol | 1.2.4.4 | SEVCU117_RS00835 and SEVCU117_RS00840 | -
LPAMMBT | 3-Methyl-1-hydroxybutyl-TPP + lipoamide ⇌ S-(3-Methylbutanoyl)-dihydrolipoamide + Thiamine diphosphate | cytosol | 1.2.4.4 | SEVCU117_RS00840 and SEVCU117_RS00835 | -
ACHBPL: (S)-2-Aceto-2-hydroxybutanoate pyruvate-lyase (carboxylating) | 2-Oxobutanoate + Hydroxy ethyl Thiamin diphosphate ⇌ (S)-2-Aceto-2-hydroxybutanoate + Thiamine diphosphate | cytosol | 2.2.1.6 | 904335.3.2264_6.peg or 904335.3.2265_7.peg | -
2AHBUTI: (S)-2-Aceto-2-hydroxybutanoate isomerase | (S)-2-Aceto-2-hydroxybutanoate ⇌ (R)-3-Hydroxy-3-methyl-2-oxopentanoate | cytosol | 1.1.1.86, 5.4.99.3 | (WP_002457057.1 or SEVCU117_RS00030) or (SEVCU117_RS00030 or WP_002457057.1) | -
23DHMPO: (R)-2,3-Dihydroxy-3-methylpentanoate:NADP+ oxidoreductase | (R)-2,3-Dihydroxy-3-methylpentanoate + NADP+ ⇌ (R)-3-Hydroxy-3-methyl-2-oxopentanoate + H+ + NADPH | cytosol | 1.1.1.86 | (SEVCU117_RS00030 or WP_002457057.1) or (SEVCU117_RS00030 or WP_002457057.1) | -
KARA2: ketol-acid reductoisomerase (2-Acetolactate) | (S)-2-Aceto-2-hydroxybutanoate + H+ + NADPH ⇌ (R)-2,3-Dihydroxy-3-methylpentanoate + NADP+ | cytosol | 1.1.1.86 | 904335.3.2266.peg | -
DHAD2: Dihydroxy-acid dehydratase (2,3-dihydroxy-3-methylpentanoate) | (R)-2,3-Dihydroxy-3-methylpentanoate → 3-methyl-2-oxopentanoate + H2O | cytosol | 4.2.1.9 | 904335.3.2263.peg | -
ILETA: Isoleucine Transaminase | 2-Oxoglutarate + L-isoleucine ⇌ 3-methyl-2-oxopentanoate + L-glutamate | cytosol | 2.6.1.42 | 904335.3.728_18.peg | -
LEUTA: Leucine Transaminase | 2-Oxoglutarate + L-leucine ⇌ 4-methyl-2-oxopentanoate + L-glutamate | cytosol | 2.6.1.42, 2.6.1.6, 2.6.1.67 | 904335.3.728_18.peg | -
VALTA: Valine Transaminase | 2-Oxoglutarate + L-valine ⇌ 3-methyl-2-oxobutanoate + L-glutamate | cytosol | 2.6.1.42, 2.6.1.6 | 904335.3.728_18.peg | -
3MOBS: 3-methyl-2-oxobutanoate synthase | 3-Carboxy-3-hydroxy-4-methylpentanoate + CoA + H+ ⇌ 3-methyl-2-oxobutanoate + Acetyl-CoA + H2O | cytosol | 2.3.3.13, 4.1.3.12 | 904335.3.2267.peg | -
ACLS_a: pyruvatethiamin diphosphate acetaldehydetransferase | H+ + Pyruvate + Thiamine diphosphate → CO2 + Hydroxy ethyl Thiamin diphosphate | cytosol | 2.2.1.6 | (EQW00_RS01655 [WP_002456741.1] or SEVCU117_RS07895) or (SEVCU117_RS00040 and SEVCU117_RS00035) or SEVCU117_RS02045 or (SEVCU117_RS09075 and SEVCU117_RS09070) or (EQW00_RS04440 [WP_001830009.1] or alsS [WP_001830666.1]) or (EQW00_RS01655 [WP_002456741.1] or SEVCU117_RS07895) | -
ACLS_b: 2-Acetolactate pyruvate-lyase (carboxylating) | (S)-2-Acetolactate + Thiamine diphosphate ⇌ Hydroxy ethyl Thiamin diphosphate + Pyruvate | cytosol | 2.2.1.6 | 904335.3.2264_6.peg or 904335.3.2265_7.peg | -
ACLS: acetolactate synthase | H+ + 2 Pyruvate → (S)-2-Acetolactate + CO2 | cytosol | 2.2.1.6 | alsS [WP_001830666.1] or EQW00_RS04440 [WP_001830009.1] | -
ALACI: (S)-2-Acetolactate isomerase | (S)-2-Acetolactate ⇌ 2-Oxo-3-hydroxyisovalerate | cytosol | 5.4.99.3, 1.1.1.86 | 904335.3.2266.peg | -
KARA3: ketol-acid reductoisomerase (2,3-dihydroxy-3-methylbutanoate) | (R)-2,3-Dihydroxy-3-methylbutanoate + NADP+ ⇌ 2-Oxo-3-hydroxyisovalerate + H+ + NADPH | cytosol | 1.1.1.86 | 904335.3.2266.peg | -
KARA1: ketol-acid reductoisomerase (2,3-dihydroxy-3-methylbutanoate) | (R)-2,3-Dihydroxy-3-methylbutanoate + NADP+ ⇌ (S)-2-Acetolactate + H+ + NADPH | cytosol | 1.1.1.86 | 904335.3.2266.peg | -
LPAMS: Lipoamide synthase | S-Acetyldihydrolipoamide + Thiamine diphosphate → Hydroxy ethyl Thiamin diphosphate + lipoamide | cytosol | 1.2.4.1 | SEVCU117_RS09070 and SEVCU117_RS09075 | -
ACOAD20: (S)-2-methylbutanoyl-CoA:oxygen 2,3-oxidoreductase | 2 2-methylbutanoyl-CoA(4-) + O2 → 2 2-methylcrotonoyl-CoA(4-) + 2 H2O | cytosol | 1.3.8.1 | SEVCU117_RS03200 | -
ACOADH2: acyl-CoA dehydrogenase (Isobutiryl-CoA) | 2 isobutyryl-CoA(4-) + O2 → 2 2-Methylprop-2-enoyl-CoA + 2 H2O | cytosol | 1.3.8.1 | SEVCU117_RS03200 | -
ALAM: (2S)-alpha-Leucine 2,3-aminomutase | L-leucine ⇌ (3R)-beta-Leucine | cytosol | - | SEVCU117_RS08830 | -
DHAD1: dihydroxy-acid dehydratase (2,3-dihydroxy-3-methylbutanoate) | (R)-2,3-Dihydroxy-3-methylbutanoate → 3-methyl-2-oxobutanoate + H2O | cytosol | 4.2.1.9 | 904335.3.2263.peg | -
HIBD: 3 hydroxyisobutyrate dehydrogenase | 3-hydroxy-2-methylpropanoate + NAD+ → 2-methyl-3-oxopropanoate + H+ + NADH | cytosol | 1.1.1.31 | SEVCU117_RS08565 or SEVCU117_RS10690 or EQW00_RS03020 [WP_002438397.1] | -
IPMD2: (2R,3S)-3-methylmalate:NAD+ oxidoreductase | D-erythro-3-Methylmalate + NAD+ → 2-Oxobutanoate + CO2 + NADH | cytosol | - | 904335.3.2268.peg | -
IPMDr: 3-isopropylmalate dehydrogenase (EC 1.1.1.85) | 3-Carboxy-2-hydroxy-4-methylpentanoate + NAD+ ⇌ 3-Carboxy-4-methyl-2-oxopentanoate + H+ + NADH | cytosol | 1.1.1.85 | 904335.3.2268.peg | -
OMCDC: 2-Oxo-4-methyl-3-carboxypentanoate decarboxylation | 3-Carboxy-4-methyl-2-oxopentanoate + H+ → 4-methyl-2-oxopentanoate + CO2 | cytosol | 1.1.1.85 | - | -
IPPMIa: 3-isopropylmalate dehydratase | 3-Carboxy-2-hydroxy-4-methylpentanoate ⇌ 2-Isopropylmaleate + H2O | cytosol | 4.2.1.33 | 904335.3.2269_15.peg or 904335.3.2270_16.peg | -
IPPMIb: 2-isopropylmalate hydratase | 2-Isopropylmaleate + H2O ⇌ 3-Carboxy-3-hydroxy-4-methylpentanoate | cytosol | 4.2.1.33 | 904335.3.2269_15.peg or 904335.3.2270_16.peg | -
MACCOAT: 2-Methylacetyl-CoA thiolase | 2-methylacetoacetyl-CoA(4-) + CoA → Acetyl-CoA + Propanoyl-CoA | cytosol | 2.3.1.16 | SEVCU117_RS07825 or SEVCU117_RS05520 | -
VALCL: L-Valine carboxy-lyase | H+ + L-valine ⇌ CO2 + Isobutylamine | cytosol | - | SEVCU117_RS10500 or EQW00_RS11505 [WP_001832221.1] | -

Genes: SEVCU117_RS00030, WP_002457057.1, SEVCU117_RS00845, SEVCU117_RS00835, SEVCU117_RS00840, 904335.3.2267.peg, 904335.3.2264_6.peg, 904335.3.2265_7.peg, alsS, EQW00_RS04440, EQW00_RS01655, SEVCU117_RS07895, SEVCU117_RS00040, SEVCU117_RS00035, SEVCU117_RS02045, SEVCU117_RS09075, SEVCU117_RS09070, SEVCU117_RS03200, 904335.3.2266.peg, SEVCU117_RS08830, 904335.3.2263.peg, SEVCU117_RS08565, SEVCU117_RS10690, EQW00_RS03020, 904335.3.728_18.peg, 904335.3.2268.peg, 904335.3.2269_15.peg, 904335.3.2270_16.peg, SEVCU117_RS07825, SEVCU117_RS05520, SEVCU117_RS10500, EQW00_RS11505